Arnold2014_WT_cold_Loopless_Cyclic_Nmin (HAHerrmann/FluxSamplingCol0Fum2): UMP synthesis
Organism: Arabidopsis thaliana
5 reactions and 4 genes.

reaction | equation | compartment | EC | gene rule | PMID
AspCT_h: Asp carbamoyltransferase | Carbamoyl phosphate + Aspartate → N-Carbamoyl-L-aspartate + Orthophosphate | chloroplast | 2.1.3.2 | PYRB [AT3G20330] | - Closed in the default model.
DHOase_h | N-Carbamoyl-L-aspartate → H2O, water + Dihydroorotate | chloroplast | 3.5.2.3 | PYR4 [AT4G22930] | - Closed in the default model.
DHODH_m: DHO dehydrogenase | H+, proton + Ubiquinone + Dihydroorotate → Orotate + Ubiquinol | mitochondrion | 1.3.5.2 | PYRD [AT5G23300] | - Closed in the default model.
orOPRT_c: orO PR-transferase | 5-Phosphoribosyl 1-pyrophosphate + Orotate → H+, proton + Diphosphate, Pyrophosphate + Orotidine 5-phosphate | cytosol | 2.4.2.10 | AT3G54470 | - Closed in the default model.
OMPDC_c: OMP decarboxylase | Orotidine 5-phosphate + H+, proton → Uridine 5-phosphate + CO2, carbon dioxide | cytosol | 4.1.1.23 | AT3G54470 | - Closed in the default model.

Genes: PYRB, PYR4, PYRD, AT3G54470